Alanine and aspartate metabolism in Bacillus cereus BDRD Cer4
Subsystem of AGORA2 Bacillus cereus BDRD Cer4, a genome-scale metabolic model of Bacillus cereus BDRD Cer4, version 2.01. It holds 15 reactions and 26 genes.

1. L-alanine dehydrogenase, EC 1.4.1.1
   L-alanine + H2O + NAD+ → H+ + NADH + Ammonium + Pyruvate  (cytosol)
   Genes: 526978.3.355.peg or 526978.3.4482.peg

2. ala-L[c]:3-oxopropanoate aminotransferase, EC 2.6.1.18
   2-methyl-3-oxopropanoate + L-alanine ⇌ (S)-3-aminoisobutyric acid + Pyruvate  (cytosol)
   Genes: WP_000648386.1 or WP_000312926.1

3. Alanine Racemase, EC 5.1.1.1
   L-alanine ⇌ D-alanine  (cytosol)
   Genes: 526978.3.1979.peg or 526978.3.3534.peg

4. D-alanine--D-alanine ligase (EC 6.3.2.4)
   2 D-alanine + ATP → ADP + D-Alanyl-D-alanine + H+ + phosphate  (cytosol)

5. D-Amino acid dehydrogenase, EC 1.4.99.1
   D-alanine + FAD + H2O → FADH2 + Ammonium + Pyruvate  (cytosol)
   Genes: BCERE0015_RS13335

6. D-Aspartate:2-oxoglutarate aminotransferase
   4-hydroxy-2-oxoglutarate(2-) + D-aspartate ⇌ erythro-4-hydroxy-L-glutamate(1-) + Oxaloacetate  (cytosol)
   Genes: WP_000648386.1 or WP_000312926.1

7. Aspartate Transaminase, EC 2.6.1.1
   2-Oxoglutarate + L-aspartate ⇌ L-glutamate + Oxaloacetate  (cytosol)
   Genes: 526978.3.1353.peg

8. D-Aspartate Oxidase
   D-aspartate + H2O + O2 → Hydrogen peroxide + Ammonium + Oxaloacetate  (cytosol)
   Genes: WP_001215235.1

9. N-Acetyl-L-Aspartate Amidohydrolase, EC 3.5.1.15
   N-acetyl-L-aspartate(2-) + H2O → Acetate + L-aspartate  (cytosol)
   Genes: BCERE0015_RS10995

10. Argininosuccinate Synthase, EC 6.3.4.5
   L-aspartate + ATP + L-citrulline → AMP + N(omega)-(L-Arginino)succinate + H+ + Diphosphate  (cytosol)
   Genes: 526978.3.4475_23.peg

11. Argininosuccinate Lyase, EC 4.3.2.1
   N(omega)-(L-Arginino)succinate ⇌ L-arginine + Fumarate  (cytosol)
   Genes: 526978.3.3521_26.peg or 526978.3.4476_26.peg or 526978.3.5510_25.peg

12. Asparagine Synthase (Glutamine-Hydrolysing), EC 6.3.5.4
   L-aspartate + ATP + L-glutamine + H2O → AMP + L-asparagine + L-glutamate + H+ + Diphosphate  (cytosol)
   Genes: 526978.3.1690_11.peg or 526978.3.2130_12.peg or 526978.3.953_14.peg

13. L-Asparagine Amidohydrolase / Cyanoamino Acid Metabolism / Nitrogen Metabolism Ec:3.5.1.1 Ec:3.5.1.38
   L-asparagine + H2O → L-aspartate + Ammonium  (cytosol)
   Genes: 526978.3.1304_15.peg or 526978.3.3017_16.peg

14. asparagine synthetase, EC 6.3.1.1
   L-aspartate + ATP + Ammonium → AMP + L-asparagine + H+ + Diphosphate  (cytosol)
   Genes: 526978.3.1640.peg

15. L-aspartase, EC 4.3.1.1
   L-aspartate → Fumarate + Ammonium  (cytosol)
   Genes: WP_001251924.1 or BCERE0015_RS14995 or BCERE0015_RS03070 or BCERE0015_RS08550 or WP_000224190.1 or WP_000562128.1